# Homologous recombination - Cellulophaga baltica 18
KEGG pathway cbat03440
Organism: Cellulophaga baltica 18 (Prokaryotes > Bacteria > Bacteroidota > Cellulophaga)
Genes are placed on KEGG's reference pathway by orthology. The organism may not use every step.
Class: Genetic Information Processing > Replication and repair

Genes
* M666_04300: recombinase RecJ [K07462; EC 3.1.-.-]
* M666_18635: single-stranded DNA-binding protein [K03111]
* M666_03310: single-stranded DNA-binding protein [K03111]
* M666_11055: DNA recombination protein RecF [K03629]
* M666_03775: DNA recombination protein RecO [K03584]
* M666_09385: recombinase RecR [K06187]
* M666_05260: recombinase RecA [K03553]
* M666_07555: DNA polymerase I [K02335; EC 2.7.7.7]
* M666_07695: ATP-dependent DNA helicase RuvA [K03550]
* M666_07660: ATP-dependent DNA helicase RuvB [K03551; EC 5.6.2.4]
* M666_07260: crossover junction endodeoxyribonuclease RuvC [K01159; EC 3.1.21.10]
* M666_15340: ATP-dependent DNA helicase [K03655; EC 5.6.2.4]
* M666_07015: DNA polymerase III subunit alpha [K02337; EC 2.7.7.7]
* M666_14600: DNA polymerase III subunit alpha [K02337; EC 2.7.7.7]
* M666_12875: DNA polymerase III subunit beta [K02338; EC 2.7.7.7]
* M666_11505: DNA polymerase III subunit gamma/tau [K02343; EC 2.7.7.7]
* M666_15430: DNA polymerase III subunit delta [K02340; EC 2.7.7.7]
* M666_05210: DNA polymerase III subunit delta' [K02341; EC 2.7.7.7]
* M666_00695: DNA polymerase III subunit epsilon [K02342; EC 2.7.7.7]
* M666_14615: hypothetical protein [K02342; EC 2.7.7.7]
* M666_12900: DNA polymerase III subunit epsilon [K02342; EC 2.7.7.7]
* M666_09395: DNA polymerase III subunit epsilon [K02342; EC 2.7.7.7]
* M666_17600: exonuclease [K02342; EC 2.7.7.7]
* M666_17930: primosomal protein N' [K04066; EC 5.6.2.4]
